Pathway: Valine, leucine and isoleucine degradation - Erythrobacter litoralis HTCC2594
KEGG pathway eli00280
Organism: Erythrobacter litoralis HTCC2594 (Prokaryotes > Bacteria > Alphaproteobacteria > Erythrobacter)
Projected from a reference pathway through KEGG orthologs, so not all of it need apply to this organism.
Class: Metabolism > Amino acid metabolism

## Propanoyl-CoA metabolism, propanoyl-CoA => succinyl-CoA (module M00741, complete in this genome)
1) Propanoyl-CoA => (S)-Methylmalonyl-CoA. ATP + Propanoyl-CoA + HCO3- <=> ADP + Orthophosphate + (S)-Methylmalonyl-CoA (R01859, EC 6.4.1.3). Catalysed by propionyl-CoA carboxylase alpha subunit: ELI_04935; propionyl-CoA carboxylase beta subunit: ELI_04890.
2) (S)-Methylmalonyl-CoA <=> (R)-Methylmalonyl-CoA. (R)-Methylmalonyl-CoA <=> (S)-Methylmalonyl-CoA (R02765, EC 5.1.99.1). Catalysed by methylmalonyl-CoA/ethylmalonyl-CoA epimerase: ELI_04895.
3) (R)-Methylmalonyl-CoA <=> Succinyl-CoA (R00833, EC 5.4.99.2). Catalysed by methylmalonyl-CoA mutase: ELI_04910.

## Leucine degradation, leucine => acetoacetate + acetyl-CoA (module M00036, partly present)
1) L-Leucine <=> 4-Methyl-2-oxopentanoate. L-Leucine + 2-Oxoglutarate <=> 4-Methyl-2-oxopentanoate + L-Glutamate (R01090, EC 2.6.1.42). Catalysed by branched-chain amino acid aminotransferase: ELI_08370, ELI_06190.
2) 4-Methyl-2-oxopentanoate + Enzyme N6-(lipoyl)lysine => [Dihydrolipoyllysine-residue (2-methylpropanoyl)transferase] S-(3-methylbutanoyl)dihydrolipoyllysine. 4-Methyl-2-oxopentanoate + Thiamin diphosphate <=> 3-Methyl-1-hydroxybutyl-ThPP + CO2 (R07601, EC 1.2.4.4). Catalysed by 2-oxoisovalerate dehydrogenase E1 component subunit alpha: ELI_05155; 2-oxoisovalerate dehydrogenase E1 component subunit beta: ELI_05160. Then: 3-Methyl-1-hydroxybutyl-ThPP + Enzyme N6-(lipoyl)lysine <=> [Dihydrolipoyllysine-residue (2-methylpropanoyl)transferase] S-(3-methylbutanoyl)dihydrolipoyllysine + Thiamin diphosphate (R07602, EC 1.2.4.4). Catalysed by 2-oxoisovalerate dehydrogenase E1 component subunit alpha: ELI_05155; 2-oxoisovalerate dehydrogenase E1 component subunit beta: ELI_05160.
3) [Dihydrolipoyllysine-residue (2-methylpropanoyl)transferase] S-(3-methylbutanoyl)dihydrolipoyllysine => 3-Methylbutanoyl-CoA + Enzyme N6-(dihydrolipoyl)lysine. 3-Methylbutanoyl-CoA + Enzyme N6-(dihydrolipoyl)lysine <=> CoA + [Dihydrolipoyllysine-residue (2-methylpropanoyl)transferase] S-(3-methylbutanoyl)dihydrolipoyllysine (R04097, EC 2.3.1.168). Catalysed by 2-oxoisovalerate dehydrogenase E2 component (dihydrolipoyl transacylase): ELI_05165.
4) Enzyme N6-(dihydrolipoyl)lysine => Enzyme N6-(lipoyl)lysine. Enzyme N6-(dihydrolipoyl)lysine + NAD+ <=> Enzyme N6-(lipoyl)lysine + NADH + H+ (R07618, EC 1.8.1.4). Catalysed by dihydrolipoyl dehydrogenase: ELI_06145, ELI_08010.
5) From the product of step 3: 3-Methylbutanoyl-CoA => 3-Methylcrotonyl-CoA. 3-Methylbutanoyl-CoA + FAD <=> 3-Methylcrotonyl-CoA + FADH2 (R04095, EC 1.3.8.4, 1.3.8.7). Catalysed by acyl-CoA dehydrogenase: ELI_11490, ELI_04675, ELI_00060, ELI_09620, ELI_09605, ELI_14355; isovaleryl-CoA dehydrogenase: ELI_11785.
6) 3-Methylcrotonyl-CoA => 3-Methylglutaconyl-CoA. ATP + 3-Methylcrotonyl-CoA + HCO3- <=> ADP + Orthophosphate + 3-Methylglutaconyl-CoA (R04138, EC 6.4.1.4). Catalysed by 3-methylcrotonyl-CoA carboxylase alpha subunit: ELI_09900; 3-methylcrotonyl-CoA carboxylase beta subunit: ELI_11765.
7) 3-Methylglutaconyl-CoA <=> (S)-3-Hydroxy-3-methylglutaryl-CoA. Reaction R02085. No gene is listed for this step.
8) (S)-3-Hydroxy-3-methylglutaryl-CoA => Acetoacetate. Reaction R01360. No gene is listed for this step.

## Further reactions
* L-Leucine <=> 4-Methyl-2-oxopentanoate. L-Leucine + H2O + NAD+ <=> 4-Methyl-2-oxopentanoate + Ammonia + NADH + H+ (R01088, EC 1.4.1.9). Catalysed by leucine dehydrogenase: ELI_03850.
* 3-Methyl-2-oxobutanoic acid + Thiamin diphosphate => 2-Methyl-1-hydroxypropyl-ThPP. 3-Methyl-2-oxobutanoic acid + Thiamin diphosphate <=> 2-Methyl-1-hydroxypropyl-ThPP + CO2 (R07599, EC 1.2.4.4). Catalysed by 2-oxoisovalerate dehydrogenase E1 component subunit alpha: ELI_05155; 2-oxoisovalerate dehydrogenase E1 component subunit beta: ELI_05160.
* 2-Methyl-1-hydroxypropyl-ThPP + Enzyme N6-(lipoyl)lysine <=> [Dihydrolipoyllysine-residue (2-methylpropanoyl)transferase] S-(2-methylpropanoyl)dihydrolipoyllysine + Thiamin diphosphate (R07600, EC 1.2.4.4). Catalysed by 2-oxoisovalerate dehydrogenase E1 component subunit alpha: ELI_05155; 2-oxoisovalerate dehydrogenase E1 component subunit beta: ELI_05160.
* (S)-3-Methyl-2-oxopentanoic acid + Thiamin diphosphate => 2-Methyl-1-hydroxybutyl-ThPP. (S)-3-Methyl-2-oxopentanoic acid + Thiamin diphosphate <=> 2-Methyl-1-hydroxybutyl-ThPP + CO2 (R07603, EC 1.2.4.4). Catalysed by 2-oxoisovalerate dehydrogenase E1 component subunit alpha: ELI_05155; 2-oxoisovalerate dehydrogenase E1 component subunit beta: ELI_05160.
* Enzyme N6-(lipoyl)lysine + 2-Methyl-1-hydroxybutyl-ThPP => [Dihydrolipoyllysine-residue (2-methylpropanoyl)transferase] S-(2-methylbutanoyl)dihydrolipoyllysine + Thiamin diphosphate. 2-Methyl-1-hydroxybutyl-ThPP + Enzyme N6-(lipoyl)lysine <=> [Dihydrolipoyllysine-residue (2-methylpropanoyl)transferase] S-(2-methylbutanoyl)dihydrolipoyllysine + Thiamin diphosphate (R07604, EC 1.2.4.4). Catalysed by 2-oxoisovalerate dehydrogenase E1 component subunit alpha: ELI_05155; 2-oxoisovalerate dehydrogenase E1 component subunit beta: ELI_05160.
* [Dihydrolipoyllysine-residue (2-methylpropanoyl)transferase] S-(2-methylbutanoyl)dihydrolipoyllysine => (S)-2-Methylbutanoyl-CoA + Enzyme N6-(dihydrolipoyl)lysine. (S)-2-Methylbutanoyl-CoA + Enzyme N6-(dihydrolipoyl)lysine <=> CoA + [Dihydrolipoyllysine-residue (2-methylpropanoyl)transferase] S-(2-methylbutanoyl)dihydrolipoyllysine (R03174, EC 2.3.1.168). Catalysed by 2-oxoisovalerate dehydrogenase E2 component (dihydrolipoyl transacylase): ELI_05165.
* (S)-2-Methylbutanoyl-CoA => 2-Methylbut-2-enoyl-CoA. (S)-2-Methylbutanoyl-CoA + Acceptor <=> 2-Methylbut-2-enoyl-CoA + Reduced acceptor (R03172, EC 1.3.8.7). Catalysed by acyl-CoA dehydrogenase: ELI_11490, ELI_04675, ELI_00060, ELI_09620, ELI_09605, ELI_14355.
* 2-Methylbut-2-enoyl-CoA => (2S,3S)-3-Hydroxy-2-methylbutanoyl-CoA. (2S,3S)-3-Hydroxy-2-methylbutanoyl-CoA <=> 2-Methylbut-2-enoyl-CoA + H2O (R04204, EC 4.2.1.17). Catalysed by enoyl-CoA hydratase: ELI_10035.
* 2-Methylacetoacetyl-CoA => Propanoyl-CoA + Acetyl-CoA. Propanoyl-CoA + Acetyl-CoA <=> CoA + 2-Methylacetoacetyl-CoA (R00927, EC 2.3.1.16). Catalysed by acetyl-CoA acyltransferase: ELI_01475, ELI_12090.
* Acetyl-CoA <=> Acetoacetyl-CoA. 2 Acetyl-CoA <=> CoA + Acetoacetyl-CoA (R00238, EC 2.3.1.16, 2.3.1.9). Catalysed by acetyl-CoA C-acetyltransferase: ELI_00285, ELI_00045, ELI_06705, ELI_12035, ELI_01475, ELI_12090.
* [Dihydrolipoyllysine-residue (2-methylpropanoyl)transferase] S-(2-methylpropanoyl)dihydrolipoyllysine => 2-Methylpropanoyl-CoA + Enzyme N6-(dihydrolipoyl)lysine. 2-Methylpropanoyl-CoA + Enzyme N6-(dihydrolipoyl)lysine <=> CoA + [Dihydrolipoyllysine-residue (2-methylpropanoyl)transferase] S-(2-methylpropanoyl)dihydrolipoyllysine (R02662, EC 2.3.1.168). Catalysed by 2-oxoisovalerate dehydrogenase E2 component (dihydrolipoyl transacylase): ELI_05165.
* 2-Methylpropanoyl-CoA => 2-Methylprop-2-enoyl-CoA. 2-Methylpropanoyl-CoA + Acceptor <=> 2-Methylprop-2-enoyl-CoA + Reduced acceptor (R02661, EC 1.3.8.7). Catalysed by acyl-CoA dehydrogenase: ELI_11490, ELI_04675, ELI_00060, ELI_09620, ELI_09605, ELI_14355.
* 2-Methylprop-2-enoyl-CoA => (S)-3-Hydroxyisobutyryl-CoA. 2-Methylprop-2-enoyl-CoA + H2O <=> (S)-3-Hydroxyisobutyryl-CoA (R04224, EC 4.2.1.17). Catalysed by enoyl-CoA hydratase: ELI_10035.
* (S)-3-Hydroxyisobutyrate <=> (S)-Methylmalonate semialdehyde. (S)-3-Hydroxyisobutyrate + NAD+ <=> (S)-Methylmalonate semialdehyde + NADH + H+ (R05066, EC 1.1.1.31). Catalysed by 3-hydroxyisobutyrate dehydrogenase: ELI_10045.
* 3-Methylcrotonyl-CoA <=> 3-Hydroxyisovaleryl-CoA. 3-Hydroxyisovaleryl-CoA <=> 3-Methylcrotonyl-CoA + H2O (R04137, EC 4.2.1.17). Catalysed by enoyl-CoA hydratase: ELI_10035.
* Acetoacetate <=> Acetoacetyl-CoA. Succinyl-CoA + Acetoacetate <=> Succinate + Acetoacetyl-CoA (R00410, EC 2.8.3.5). Catalysed by 3-oxoacid CoA-transferase subunit A: ELI_14310; 3-oxoacid CoA-transferase subunit B: ELI_14300.
* L-Valine <=> 3-Methyl-2-oxobutanoic acid. L-Valine + 2-Oxoglutarate <=> 3-Methyl-2-oxobutanoic acid + L-Glutamate (R01214, EC 2.6.1.42). Catalysed by branched-chain amino acid aminotransferase: ELI_08370, ELI_06190.
* L-Valine <=> 3-Methyl-2-oxobutanoic acid. L-Valine + H2O + NAD+ <=> 3-Methyl-2-oxobutanoic acid + Ammonia + NADH + H+ (R01434, EC 1.4.1.9). Catalysed by leucine dehydrogenase: ELI_03850.
* 2-Methyl-3-oxopropanoate => Propanoyl-CoA. 2-Methyl-3-oxopropanoate + CoA + NAD+ <=> Propanoyl-CoA + CO2 + NADH + H+ (R00922, EC 1.2.1.27). Catalysed by malonate-semialdehyde dehydrogenase (acetylating) / methylmalonate-semialdehyde dehydrogenase: ELI_09995.
* L-Isoleucine <=> (S)-3-Methyl-2-oxopentanoic acid. L-Isoleucine + 2-Oxoglutarate <=> (S)-3-Methyl-2-oxopentanoic acid + L-Glutamate (R02199, EC 2.6.1.42). Catalysed by branched-chain amino acid aminotransferase: ELI_08370, ELI_06190.

## Modules complete in this genome
* Propanoyl-CoA metabolism, propanoyl-CoA => succinyl-CoA (M00741)
